lane821s003035_bin.1.p (franciscozorrilla/soil_auxo): Glyoxylate Metabolism
Organism: an organism or community that the file does not name
4 reactions and 2 genes.
The model file names no subsystems; reactions are grouped by the subsystem or pathway that their identifiers have in BiGG, VMH, KEGG or MetaCyc, so a group may be only a fragment of its pathway.

- Dehydroglycine + H2O + H+ => Glyoxylate + Ammonium in the cytosol. Dehydroglycine Hydratase, spontaneous (no gene).
- Glyoxylate + H+ + NADH => Glycolate + NAD+ in the cytosol. Glycolate dehydrogenase (NAD) (EC 1.1.1.26, 1.1.1.29, 1.1.1.79), encoded by NODE_4_length_442511_cov_1292_584951_431.
- Glyoxylate + H+ + NADPH => Glycolate + NADP+ in the cytosol. Glycolate dehydrogenase (NADP) (EC 1.1.1.79), encoded by NODE_4_length_442511_cov_1292_584951_431.
- ATP + (R)-Glycerate => 3-Phospho-D-glycerate + ADP + H+ in the cytosol. Glycerate kinase (EC 2.7.1.31), encoded by NODE_5_length_303831_cov_1183_201479_269.

Genes: NODE_5_length_303831_cov_1183_201479_269, NODE_4_length_442511_cov_1292_584951_431